# Fatty acid metabolism - Moritella marina
KEGG pathway mmaa01212
Organism: Moritella marina (Prokaryotes > Bacteria > other Gammaproteobacteria > Moritella)
The steps and any description are KEGG's general ones. This genome's genes are matched to them by orthology.
Only part of this genome's gene assignments is listed here.
Class: Pathway map

Fatty acid biosynthesis, elongation (module M00083, complete in this genome)
1) Acetyl-[acyl-carrier protein] + Malonyl-[acyl-carrier protein] => Acetoacetyl-[acp]. Acetyl-[acyl-carrier protein] + Malonyl-[acyl-carrier protein] <=> Acetoacetyl-[acp] + CO2 + Acyl-carrier protein (R04355, EC 2.3.1.179, 2.3.1.41). Catalysed by 3-oxoacyl-[acyl-carrier-protein] synthase I: fabB (FR932_03325), FR932_03765; 3-oxoacyl-[acyl-carrier-protein] synthase II: FR932_03780, fabF (FR932_06320).
2) Acetoacetyl-[acp] => (3R)-3-Hydroxybutanoyl-[acyl-carrier protein]. (3R)-3-Hydroxybutanoyl-[acyl-carrier protein] + NADP+ <=> Acetoacetyl-[acp] + NADPH + H+ (R04533, EC 1.1.1.100). Catalysed by 3-oxoacyl-[acyl-carrier protein] reductase: fabG (FR932_03775), fabG (FR932_06310), FR932_07410.
3) (3R)-3-Hydroxybutanoyl-[acyl-carrier protein] => But-2-enoyl-[acyl-carrier protein]. (3R)-3-Hydroxybutanoyl-[acyl-carrier protein] <=> But-2-enoyl-[acyl-carrier protein] + H2O (R04428, EC 4.2.1.59). Catalysed by 3-hydroxyacyl-[acyl-carrier protein] dehydratase / trans-2-decenoyl-[acyl-carrier protein] isomerase: fabA (FR932_07055); 3-hydroxyacyl-[acyl-carrier-protein] dehydratase: fabZ (FR932_20830).
4) But-2-enoyl-[acyl-carrier protein] => Butyryl-[acp]. Butyryl-[acp] + NAD+ <=> But-2-enoyl-[acyl-carrier protein] + NADH + H+ (R04429, EC 1.3.1.9). Catalysed by enoyl-[acyl-carrier protein] reductase / trans-2-enoyl-CoA reductase (NAD+): FR932_06125.
5) Butyryl-[acp] + Malonyl-[acyl-carrier protein] => 3-Oxohexanoyl-[acp]. Butyryl-[acp] + Malonyl-[acyl-carrier protein] <=> 3-Oxohexanoyl-[acp] + CO2 + Acyl-carrier protein (R04952, EC 2.3.1.179, 2.3.1.41). Catalysed by 3-oxoacyl-[acyl-carrier-protein] synthase I: fabB, FR932_03765; 3-oxoacyl-[acyl-carrier-protein] synthase II: FR932_03780, fabF.
6) 3-Oxohexanoyl-[acp] => (3R)-3-Hydroxyhexanoyl-[acyl-carrier protein]. (3R)-3-Hydroxyhexanoyl-[acyl-carrier protein] + NADP+ <=> 3-Oxohexanoyl-[acp] + NADPH + H+ (R04953, EC 1.1.1.100). Catalysed by 3-oxoacyl-[acyl-carrier protein] reductase: fabG, FR932_07410.
7) (3R)-3-Hydroxyhexanoyl-[acyl-carrier protein] => trans-Hex-2-enoyl-[acp]. (3R)-3-Hydroxyhexanoyl-[acyl-carrier protein] <=> trans-Hex-2-enoyl-[acp] + H2O (R04954, EC 4.2.1.59). Catalysed by 3-hydroxyacyl-[acyl-carrier protein] dehydratase / trans-2-decenoyl-[acyl-carrier protein] isomerase: fabA; 3-hydroxyacyl-[acyl-carrier-protein] dehydratase: fabZ.
8) trans-Hex-2-enoyl-[acp] => Hexanoyl-[acp]. Hexanoyl-[acp] + NAD+ <=> trans-Hex-2-enoyl-[acp] + NADH + H+ (R04955, EC 1.3.1.9). Catalysed by enoyl-[acyl-carrier protein] reductase / trans-2-enoyl-CoA reductase (NAD+): FR932_06125.
9) Hexanoyl-[acp] + Malonyl-[acyl-carrier protein] => 3-Oxooctanoyl-[acp]. Hexanoyl-[acp] + Malonyl-[acyl-carrier protein] <=> 3-Oxooctanoyl-[acp] + CO2 + Acyl-carrier protein (R04957, EC 2.3.1.179, 2.3.1.41). Catalysed by 3-oxoacyl-[acyl-carrier-protein] synthase I: fabB, FR932_03765; 3-oxoacyl-[acyl-carrier-protein] synthase II: FR932_03780, fabF.
10) 3-Oxooctanoyl-[acp] => (3R)-3-Hydroxyoctanoyl-[acyl-carrier protein]. (3R)-3-Hydroxyoctanoyl-[acyl-carrier protein] + NADP+ <=> 3-Oxooctanoyl-[acp] + NADPH + H+ (R04536, EC 1.1.1.100). Catalysed by 3-oxoacyl-[acyl-carrier protein] reductase: fabG, FR932_07410.
11) (3R)-3-Hydroxyoctanoyl-[acyl-carrier protein] => trans-Oct-2-enoyl-[acp]. (3R)-3-Hydroxyoctanoyl-[acyl-carrier protein] <=> trans-Oct-2-enoyl-[acp] + H2O (R04537, EC 4.2.1.59). Catalysed by 3-hydroxyacyl-[acyl-carrier protein] dehydratase / trans-2-decenoyl-[acyl-carrier protein] isomerase: fabA; 3-hydroxyacyl-[acyl-carrier-protein] dehydratase: fabZ.
12) trans-Oct-2-enoyl-[acp] => Octanoyl-[acp]. Octanoyl-[acp] + NAD+ <=> trans-Oct-2-enoyl-[acp] + NADH + H+ (R04958, EC 1.3.1.9). Catalysed by enoyl-[acyl-carrier protein] reductase / trans-2-enoyl-CoA reductase (NAD+): FR932_06125.
13) Octanoyl-[acp] + Malonyl-[acyl-carrier protein] => 3-Oxodecanoyl-[acp]. Octanoyl-[acp] + Malonyl-[acyl-carrier protein] <=> 3-Oxodecanoyl-[acp] + CO2 + Acyl-carrier protein (R04960, EC 2.3.1.179, 2.3.1.41). Catalysed by 3-oxoacyl-[acyl-carrier-protein] synthase I: fabB, FR932_03765; 3-oxoacyl-[acyl-carrier-protein] synthase II: FR932_03780, fabF.
14) 3-Oxodecanoyl-[acp] => (3R)-3-Hydroxydecanoyl-[acyl-carrier protein]. (3R)-3-Hydroxydecanoyl-[acyl-carrier protein] + NADP+ <=> 3-Oxodecanoyl-[acp] + NADPH (R04534, EC 1.1.1.100). Catalysed by 3-oxoacyl-[acyl-carrier protein] reductase: fabG, FR932_07410.
15) (3R)-3-Hydroxydecanoyl-[acyl-carrier protein] => trans-Dec-2-enoyl-[acp]. (3R)-3-Hydroxydecanoyl-[acyl-carrier protein] <=> trans-Dec-2-enoyl-[acp] + H2O (R04535, EC 4.2.1.59). Catalysed by 3-hydroxyacyl-[acyl-carrier protein] dehydratase / trans-2-decenoyl-[acyl-carrier protein] isomerase: fabA; 3-hydroxyacyl-[acyl-carrier-protein] dehydratase: fabZ.
16) trans-Dec-2-enoyl-[acp] => Decanoyl-[acp]. Decanoyl-[acp] + NAD+ <=> trans-Dec-2-enoyl-[acp] + NADH + H+ (R04961, EC 1.3.1.9). Catalysed by enoyl-[acyl-carrier protein] reductase / trans-2-enoyl-CoA reductase (NAD+): FR932_06125.
17) Decanoyl-[acp] + Malonyl-[acyl-carrier protein] => 3-Oxododecanoyl-[acp]. Decanoyl-[acp] + Malonyl-[acyl-carrier protein] <=> 3-Oxododecanoyl-[acp] + CO2 + Acyl-carrier protein (R04963, EC 2.3.1.179, 2.3.1.41). Catalysed by 3-oxoacyl-[acyl-carrier-protein] synthase I: fabB, FR932_03765; 3-oxoacyl-[acyl-carrier-protein] synthase II: FR932_03780, fabF.
18) 3-Oxododecanoyl-[acp] => (3R)-3-Hydroxydodecanoyl-[acyl-carrier protein]. (3R)-3-Hydroxydodecanoyl-[acyl-carrier protein] + NADP+ <=> 3-Oxododecanoyl-[acp] + NADPH + H+ (R04964, EC 1.1.1.100). Catalysed by 3-oxoacyl-[acyl-carrier protein] reductase: fabG, FR932_07410.
19) (3R)-3-Hydroxydodecanoyl-[acyl-carrier protein] => trans-Dodec-2-enoyl-[acp]. (3R)-3-Hydroxydodecanoyl-[acyl-carrier protein] <=> trans-Dodec-2-enoyl-[acp] + H2O (R04965, EC 4.2.1.59). Catalysed by 3-hydroxyacyl-[acyl-carrier protein] dehydratase / trans-2-decenoyl-[acyl-carrier protein] isomerase: fabA; 3-hydroxyacyl-[acyl-carrier-protein] dehydratase: fabZ.
20) trans-Dodec-2-enoyl-[acp] => Dodecanoyl-[acyl-carrier protein]. Dodecanoyl-[acyl-carrier protein] + NAD+ <=> trans-Dodec-2-enoyl-[acp] + NADH + H+ (R04724, EC 1.3.1.9). Catalysed by enoyl-[acyl-carrier protein] reductase / trans-2-enoyl-CoA reductase (NAD+): FR932_06125.
21) Dodecanoyl-[acyl-carrier protein] + Malonyl-[acyl-carrier protein] => 3-Oxotetradecanoyl-[acp]. Dodecanoyl-[acyl-carrier protein] + Malonyl-[acyl-carrier protein] <=> 3-Oxotetradecanoyl-[acp] + CO2 + Acyl-carrier protein (R04726, EC 2.3.1.179, 2.3.1.41). Catalysed by 3-oxoacyl-[acyl-carrier-protein] synthase I: fabB, FR932_03765; 3-oxoacyl-[acyl-carrier-protein] synthase II: FR932_03780, fabF.
22) 3-Oxotetradecanoyl-[acp] => (3R)-3-Hydroxytetradecanoyl-[acyl-carrier protein]. (3R)-3-Hydroxytetradecanoyl-[acyl-carrier protein] + NADP+ <=> 3-Oxotetradecanoyl-[acp] + NADPH + H+ (R04566, EC 1.1.1.100). Catalysed by 3-oxoacyl-[acyl-carrier protein] reductase: fabG, FR932_07410.
23) (3R)-3-Hydroxytetradecanoyl-[acyl-carrier protein] => trans-Tetradec-2-enoyl-[acp]. (3R)-3-Hydroxytetradecanoyl-[acyl-carrier protein] <=> trans-Tetradec-2-enoyl-[acp] + H2O (R04568, EC 4.2.1.59). Catalysed by 3-hydroxyacyl-[acyl-carrier protein] dehydratase / trans-2-decenoyl-[acyl-carrier protein] isomerase: fabA; 3-hydroxyacyl-[acyl-carrier-protein] dehydratase: fabZ.
24) trans-Tetradec-2-enoyl-[acp] => Tetradecanoyl-[acp]. Tetradecanoyl-[acp] + NAD+ <=> trans-Tetradec-2-enoyl-[acp] + NADH + H+ (R04966, EC 1.3.1.9). Catalysed by enoyl-[acyl-carrier protein] reductase / trans-2-enoyl-CoA reductase (NAD+): FR932_06125.
25) Tetradecanoyl-[acp] + Malonyl-[acyl-carrier protein] => 3-Oxohexadecanoyl-[acp]. Tetradecanoyl-[acp] + Malonyl-[acyl-carrier protein] <=> 3-Oxohexadecanoyl-[acp] + CO2 + Acyl-carrier protein (R04968, EC 2.3.1.179, 2.3.1.41). Catalysed by 3-oxoacyl-[acyl-carrier-protein] synthase I: fabB, FR932_03765; 3-oxoacyl-[acyl-carrier-protein] synthase II: FR932_03780, fabF.
26) 3-Oxohexadecanoyl-[acp] => (3R)-3-Hydroxypalmitoyl-[acyl-carrier protein]. (3R)-3-Hydroxypalmitoyl-[acyl-carrier protein] + NADP+ <=> 3-Oxohexadecanoyl-[acp] + NADPH + H+ (R04543, EC 1.1.1.100). Catalysed by 3-oxoacyl-[acyl-carrier protein] reductase: fabG, FR932_07410.
27) (3R)-3-Hydroxypalmitoyl-[acyl-carrier protein] => trans-Hexadec-2-enoyl-[acp]. (3R)-3-Hydroxypalmitoyl-[acyl-carrier protein] <=> trans-Hexadec-2-enoyl-[acp] + H2O (R04544, EC 4.2.1.59). Catalysed by 3-hydroxyacyl-[acyl-carrier protein] dehydratase / trans-2-decenoyl-[acyl-carrier protein] isomerase: fabA; 3-hydroxyacyl-[acyl-carrier-protein] dehydratase: fabZ.
28) trans-Hexadec-2-enoyl-[acp] => Hexadecanoyl-[acp]. Hexadecanoyl-[acp] + NAD+ <=> trans-Hexadec-2-enoyl-[acp] + NADH + H+ (R04969, EC 1.3.1.9). Catalysed by enoyl-[acyl-carrier protein] reductase / trans-2-enoyl-CoA reductase (NAD+): FR932_06125.

beta-Oxidation (module M00087, complete in this genome)
1) Palmitoyl-CoA => trans-Hexadec-2-enoyl-CoA. Reaction R01279.
2) trans-Hexadec-2-enoyl-CoA <=> (S)-3-Hydroxyhexadecanoyl-CoA. (S)-3-Hydroxyhexadecanoyl-CoA <=> trans-Hexadec-2-enoyl-CoA + H2O (R04738, EC 4.2.1.17). Catalysed by 3-hydroxyacyl-CoA dehydrogenase / enoyl-CoA hydratase / 3-hydroxybutyryl-CoA epimerase: FR932_06055, fadJ (FR932_11135); 3-hydroxyacyl-CoA dehydrogenase / enoyl-CoA hydratase / 3-hydroxybutyryl-CoA epimerase / enoyl-CoA isomerase: fadB (FR932_17975).
3) (S)-3-Hydroxyhexadecanoyl-CoA <=> 3-Oxopalmitoyl-CoA. (S)-3-Hydroxyhexadecanoyl-CoA + NAD+ <=> 3-Oxopalmitoyl-CoA + NADH + H+ (R04737, EC 1.1.1.35). Catalysed by 3-hydroxyacyl-CoA dehydrogenase / enoyl-CoA hydratase / 3-hydroxybutyryl-CoA epimerase: FR932_06055, fadJ; 3-hydroxyacyl-CoA dehydrogenase / enoyl-CoA hydratase / 3-hydroxybutyryl-CoA epimerase / enoyl-CoA isomerase: fadB.
4) 3-Oxopalmitoyl-CoA <=> Tetradecanoyl-CoA + Acetyl-CoA. Tetradecanoyl-CoA + Acetyl-CoA <=> CoA + 3-Oxopalmitoyl-CoA (R03991, EC 2.3.1.16). Catalysed by acetyl-CoA acyltransferase: fadI (FR932_11140), fadA (FR932_17970).
5) Tetradecanoyl-CoA => trans-Tetradec-2-enoyl-CoA. Reaction R03990.
6) trans-Tetradec-2-enoyl-CoA <=> (S)-3-Hydroxytetradecanoyl-CoA. (S)-3-Hydroxytetradecanoyl-CoA <=> trans-Tetradec-2-enoyl-CoA + H2O (R04740, EC 4.2.1.17). Catalysed by 3-hydroxyacyl-CoA dehydrogenase / enoyl-CoA hydratase / 3-hydroxybutyryl-CoA epimerase: FR932_06055, fadJ; 3-hydroxyacyl-CoA dehydrogenase / enoyl-CoA hydratase / 3-hydroxybutyryl-CoA epimerase / enoyl-CoA isomerase: fadB.
7) (S)-3-Hydroxytetradecanoyl-CoA <=> 3-Oxotetradecanoyl-CoA. (S)-3-Hydroxytetradecanoyl-CoA + NAD+ <=> 3-Oxotetradecanoyl-CoA + NADH (R04739, EC 1.1.1.35). Catalysed by 3-hydroxyacyl-CoA dehydrogenase / enoyl-CoA hydratase / 3-hydroxybutyryl-CoA epimerase: FR932_06055, fadJ; 3-hydroxyacyl-CoA dehydrogenase / enoyl-CoA hydratase / 3-hydroxybutyryl-CoA epimerase / enoyl-CoA isomerase: fadB.
8) 3-Oxotetradecanoyl-CoA <=> Lauroyl-CoA + Acetyl-CoA. Lauroyl-CoA + Acetyl-CoA <=> CoA + 3-Oxotetradecanoyl-CoA (R03858, EC 2.3.1.16). Catalysed by acetyl-CoA acyltransferase: fadI, fadA.
9) Lauroyl-CoA => 2-trans-Dodecenoyl-CoA. Reaction R03857.
10) 2-trans-Dodecenoyl-CoA <=> (S)-3-Hydroxydodecanoyl-CoA. (S)-3-Hydroxydodecanoyl-CoA <=> 2-trans-Dodecenoyl-CoA + H2O (R04170, EC 4.2.1.17). Catalysed by 3-hydroxyacyl-CoA dehydrogenase / enoyl-CoA hydratase / 3-hydroxybutyryl-CoA epimerase: FR932_06055, fadJ; 3-hydroxyacyl-CoA dehydrogenase / enoyl-CoA hydratase / 3-hydroxybutyryl-CoA epimerase / enoyl-CoA isomerase: fadB.
11) (S)-3-Hydroxydodecanoyl-CoA <=> 3-Oxododecanoyl-CoA. (S)-3-Hydroxydodecanoyl-CoA + NAD+ <=> 3-Oxododecanoyl-CoA + NADH + H+ (R04741, EC 1.1.1.35). Catalysed by 3-hydroxyacyl-CoA dehydrogenase / enoyl-CoA hydratase / 3-hydroxybutyryl-CoA epimerase: FR932_06055, fadJ; 3-hydroxyacyl-CoA dehydrogenase / enoyl-CoA hydratase / 3-hydroxybutyryl-CoA epimerase / enoyl-CoA isomerase: fadB.
12) 3-Oxododecanoyl-CoA <=> Decanoyl-CoA + Acetyl-CoA. Decanoyl-CoA + Acetyl-CoA <=> CoA + 3-Oxododecanoyl-CoA (R04742, EC 2.3.1.16). Catalysed by acetyl-CoA acyltransferase: fadI, fadA.
13) Decanoyl-CoA => trans-Dec-2-enoyl-CoA. Reaction R04754.
14) trans-Dec-2-enoyl-CoA <=> (S)-Hydroxydecanoyl-CoA. (S)-Hydroxydecanoyl-CoA <=> trans-Dec-2-enoyl-CoA + H2O (R04744, EC 4.2.1.17). Catalysed by 3-hydroxyacyl-CoA dehydrogenase / enoyl-CoA hydratase / 3-hydroxybutyryl-CoA epimerase: FR932_06055, fadJ; 3-hydroxyacyl-CoA dehydrogenase / enoyl-CoA hydratase / 3-hydroxybutyryl-CoA epimerase / enoyl-CoA isomerase: fadB.
15) (S)-Hydroxydecanoyl-CoA <=> 3-Oxodecanoyl-CoA. Reaction R04743.
16) 3-Oxodecanoyl-CoA <=> Octanoyl-CoA + Acetyl-CoA. Octanoyl-CoA + Acetyl-CoA <=> CoA + 3-Oxodecanoyl-CoA (R03778, EC 2.3.1.16). Catalysed by acetyl-CoA acyltransferase: fadI, fadA.
17) Octanoyl-CoA => trans-Oct-2-enoyl-CoA. Reaction R03777.
18) trans-Oct-2-enoyl-CoA <=> (S)-3-Hydroxyoctanoyl-CoA. (S)-3-Hydroxyoctanoyl-CoA <=> trans-Oct-2-enoyl-CoA + H2O (R04746, EC 4.2.1.17). Catalysed by 3-hydroxyacyl-CoA dehydrogenase / enoyl-CoA hydratase / 3-hydroxybutyryl-CoA epimerase: FR932_06055, fadJ; 3-hydroxyacyl-CoA dehydrogenase / enoyl-CoA hydratase / 3-hydroxybutyryl-CoA epimerase / enoyl-CoA isomerase: fadB.
19) (S)-3-Hydroxyoctanoyl-CoA <=> 3-Oxooctanoyl-CoA. (S)-3-Hydroxyoctanoyl-CoA + NAD+ <=> 3-Oxooctanoyl-CoA + NADH + H+ (R04745, EC 1.1.1.35). Catalysed by 3-hydroxyacyl-CoA dehydrogenase / enoyl-CoA hydratase / 3-hydroxybutyryl-CoA epimerase: FR932_06055, fadJ; 3-hydroxyacyl-CoA dehydrogenase / enoyl-CoA hydratase / 3-hydroxybutyryl-CoA epimerase / enoyl-CoA isomerase: fadB.
20) 3-Oxooctanoyl-CoA <=> Hexanoyl-CoA + Acetyl-CoA. Hexanoyl-CoA + Acetyl-CoA <=> CoA + 3-Oxooctanoyl-CoA (R04747, EC 2.3.1.16). Catalysed by acetyl-CoA acyltransferase: fadI, fadA.
21) Hexanoyl-CoA => trans-Hex-2-enoyl-CoA. Reaction R04751.
22) trans-Hex-2-enoyl-CoA <=> (S)-Hydroxyhexanoyl-CoA. (S)-Hydroxyhexanoyl-CoA <=> trans-Hex-2-enoyl-CoA + H2O (R04749, EC 4.2.1.17). Catalysed by 3-hydroxyacyl-CoA dehydrogenase / enoyl-CoA hydratase / 3-hydroxybutyryl-CoA epimerase: FR932_06055, fadJ; 3-hydroxyacyl-CoA dehydrogenase / enoyl-CoA hydratase / 3-hydroxybutyryl-CoA epimerase / enoyl-CoA isomerase: fadB.
23) (S)-Hydroxyhexanoyl-CoA <=> 3-Oxohexanoyl-CoA. (S)-Hydroxyhexanoyl-CoA + NAD+ <=> 3-Oxohexanoyl-CoA + NADH + H+ (R04748, EC 1.1.1.35). Catalysed by 3-hydroxyacyl-CoA dehydrogenase / enoyl-CoA hydratase / 3-hydroxybutyryl-CoA epimerase: FR932_06055, fadJ; 3-hydroxyacyl-CoA dehydrogenase / enoyl-CoA hydratase / 3-hydroxybutyryl-CoA epimerase / enoyl-CoA isomerase: fadB.
24) 3-Oxohexanoyl-CoA <=> Butanoyl-CoA + Acetyl-CoA. Acetyl-CoA + Butanoyl-CoA <=> CoA + 3-Oxohexanoyl-CoA (R01177, EC 2.3.1.16, 2.3.1.9). Catalysed by acetyl-CoA C-acetyltransferase: FR932_06050, FR932_07405, FR932_18200; acetyl-CoA acyltransferase: fadI, fadA.
25) Butanoyl-CoA <=> Crotonoyl-CoA. Reaction R01175.
26) Crotonoyl-CoA <=> (S)-3-Hydroxybutanoyl-CoA. (S)-3-Hydroxybutanoyl-CoA <=> Crotonoyl-CoA + H2O (R03026, EC 4.2.1.17). Catalysed by 3-hydroxyacyl-CoA dehydrogenase / enoyl-CoA hydratase / 3-hydroxybutyryl-CoA epimerase: FR932_06055, fadJ; 3-hydroxyacyl-CoA dehydrogenase / enoyl-CoA hydratase / 3-hydroxybutyryl-CoA epimerase / enoyl-CoA isomerase: fadB.
27) (S)-3-Hydroxybutanoyl-CoA <=> Acetoacetyl-CoA. (S)-3-Hydroxybutanoyl-CoA + NAD+ <=> Acetoacetyl-CoA + NADH + H+ (R01975, EC 1.1.1.35). Catalysed by 3-hydroxyacyl-CoA dehydrogenase / enoyl-CoA hydratase / 3-hydroxybutyryl-CoA epimerase: FR932_06055, fadJ; 3-hydroxyacyl-CoA dehydrogenase / enoyl-CoA hydratase / 3-hydroxybutyryl-CoA epimerase / enoyl-CoA isomerase: fadB.
28) Acetoacetyl-CoA <=> Acetyl-CoA. 2 Acetyl-CoA <=> CoA + Acetoacetyl-CoA (R00238, EC 2.3.1.16, 2.3.1.9). Catalysed by acetyl-CoA C-acetyltransferase: FR932_06050, FR932_07405, FR932_18200; acetyl-CoA acyltransferase: fadI, fadA.

Fatty acid biosynthesis, initiation (module M00082, complete in this genome)
1) Acetyl-CoA => Malonyl-CoA. ATP + Acetyl-CoA + HCO3- <=> ADP + Orthophosphate + Malonyl-CoA (R00742, EC 6.4.1.2). Catalysed by acetyl-CoA carboxylase, biotin carboxylase subunit: accC (FR932_15915); acetyl-CoA carboxylase carboxyl transferase subunit alpha: accA (FR932_20855); acetyl-CoA carboxylase carboxyl transferase subunit beta: FR932_03350; acetyl-CoA carboxylase biotin carboxyl carrier protein: FR932_15910.
2) Malonyl-CoA => Malonyl-[acyl-carrier protein]. Malonyl-CoA + Acyl-carrier protein <=> CoA + Malonyl-[acyl-carrier protein] (R01626, EC 2.3.1.39). Catalysed by [acyl-carrier-protein] S-malonyltransferase: fabD (FR932_06305).
3) From the substrate of step 1: Acetyl-CoA => Acetyl-[acyl-carrier protein]. Reaction R01624.
4) Acetyl-[acyl-carrier protein] + Malonyl-[acyl-carrier protein] => Acetoacetyl-[acp]. Reaction R04355 (fabB, FR932_03765, FR932_03780, fabF), as in step 1 of module M00083.
  Alternative to steps 3-4: Acetyl-CoA + Malonyl-[acyl-carrier protein] => Acetoacetyl-[acp]. Acetyl-CoA + Malonyl-[acyl-carrier protein] <=> Acetoacetyl-[acp] + CoA + CO2 (R10707, EC 2.3.1.180). Catalysed by 3-oxoacyl-[acyl-carrier-protein] synthase III: FR932_01055; acetoacetyl-[acyl-carrier protein] synthase: FR932_17945.

Further reactions
  Hexadecanoic acid => Palmitoyl-CoA. ATP + Hexadecanoic acid + CoA <=> AMP + Palmitoyl-CoA + Diphosphate (R01280, EC 6.2.1.3). Catalysed by long-chain-fatty-acid---CoA ligase: fadD (FR932_06560), FR932_07890, FR932_10680, FR932_14800, FR932_18095, FR932_21000.
  Hexadecanoyl-[acp] => 3-Oxostearoyl-[acp]. Hexadecanoyl-[acp] + Malonyl-[acyl-carrier protein] <=> 3-Oxostearoyl-[acp] + Acyl-carrier protein + CO2 (R07762, EC 2.3.1.179, 2.3.1.41). Catalysed by 3-oxoacyl-[acyl-carrier-protein] synthase I: fabB, FR932_03765; 3-oxoacyl-[acyl-carrier-protein] synthase II: FR932_03780, fabF.
  3-Oxostearoyl-[acp] => (3R)-3-Hydroxyoctadecanoyl-[acyl-carrier protein]. 3-Oxostearoyl-[acp] + NADPH + H+ <=> (3R)-3-Hydroxyoctadecanoyl-[acyl-carrier protein] + NADP+ (R07763, EC 1.1.1.100). Catalysed by 3-oxoacyl-[acyl-carrier protein] reductase: fabG, FR932_07410.
  (3R)-3-Hydroxyoctadecanoyl-[acyl-carrier protein] => (2E)-Octadecenoyl-[acp]. (3R)-3-Hydroxyoctadecanoyl-[acyl-carrier protein] <=> (2E)-Octadecenoyl-[acp] + H2O (R07764, EC 2.3.1.-, 4.2.1.-). Catalysed by 3-hydroxyacyl-[acyl-carrier-protein] dehydratase: fabZ.
  Links Stearoyl-CoA and Oleoyl-CoA. Stearoyl-CoA + 2 Ferrocytochrome b5 + Oxygen + 2 H+ <=> Oleoyl-CoA + 2 Ferricytochrome b5 + 2 H2O (R02222, EC 1.14.19.1). Catalysed by stearoyl-CoA desaturase (Delta-9 desaturase): FR932_04545.
  Links Stearoyl-CoA and Oleoyl-CoA. Stearoyl-CoA + NADPH + H+ + Oxygen <=> Oleoyl-CoA + NADP+ + 2 H2O (R12048, EC 1.14.19.-). Catalysed by NADPH-dependent stearoyl-CoA 9-desaturase: FR932_20230.

Modules complete in this genome
  beta-Oxidation, acyl-CoA synthesis (M00086)
  Fatty acid biosynthesis, initiation (M00082)
  Fatty acid biosynthesis, elongation (M00083)
  beta-Oxidation (M00087)
